Methionine and cysteine metabolism in Enterococcus faecium HF50106
Subsystem of AGORA2 Enterococcus faecium HF50106, a genome-scale metabolic model of Enterococcus faecium HF50106, version 2.01. It holds 12 reactions and 18 genes.

reaction | equation | compartment | EC | gene rule | PMID
S-adenosylhomocysteine nucleosidase reversible | S-Adenosyl-L-homocysteine + H2O <=> Adenine + S-Ribosyl-L-homocysteine | cytosol | 3.2.2.9 | SS1_RS12020 and SS1_RS12020 | -
S-ribosylhomocysteine cleavage enzyme | S-Ribosyl-L-homocysteine => 4,5-dihydroxy-2,3-pentanedione + L-homocysteine | cytosol | 4.4.1.21 | SS1_RS12320 | -
Cystathionine Beta-Synthase | L-homocysteine + L-serine => L-cystathionine + H2O | cytosol | 4.2.1.22 | 1157482.3.1557_5.peg or 1157482.3.2567_8.peg | -
Cystathionine G-Lyase | L-cystathionine + H2O => 2-Oxobutanoate + L-cysteine + Ammonium | cytosol | 4.4.1.1 | SS1_RS12315 | -
Cysteine Desulfhydrase | L-cysteine + H2O => Hydrogen sulfide + Ammonium + Pyruvate | cytosol | 4.4.1.1 | SS1_RS12315 or SS1_RS13775 | -
cysteine synthase | O-Acetyl-L-serine + Hydrogen sulfide => Acetate + L-cysteine + H+ | cytosol | 2.5.1.47 | 1157482.3.1557_5.peg or 1157482.3.2567_8.peg | -
cysteine synthase (Thiosulfate) | O-Acetyl-L-serine + Reduced thioredoxin + thiosulfate(2-) <=> Acetate + L-cysteine + H+ + Sulfite + Oxidized thioredoxin | cytosol | 2.5.1.47 | SS1_RS07370 | -
L-methionine-S-oxide reductase, reversible | L-Methionine Sulfoxide + Reduced thioredoxin <=> H2O + L-methionine + Oxidized thioredoxin | cytosol | 1.8.4.13, 1.8.4.14 | SS1_RS08260 or SS1_RS04685 or SS1_RS14020 | -
Methionine Adenosyltransferase | ATP + H2O + L-methionine => S-Adenosyl-L-methionine + phosphate + Diphosphate | cytosol | 2.5.1.6 | SS1_RS14655 | -
5 methyltetrahydropteroyltriglutamate homocysteine S methyltransferase | 5 Methyltetrahydropteroyltri L glutamate + L-homocysteine => L-methionine + Tetrahydropteroyltri L glutamate | cytosol | 2.1.1.14 | 1157482.3.1261_20.peg or 1157482.3.2349_20.peg | -
Serine acetyltransferase (EC 2.3.1.30) | Acetyl-CoA + L-serine => O-Acetyl-L-serine + CoA | cytosol | 2.3.1.30 | 1157482.3.2560_3.peg or 1157482.3.796_2.peg or 1157482.3.817_1.peg | -
L-Serine Ammonia-Lyase Ec:4.3.1.17 | L-serine => Ammonium + Pyruvate | cytosol | 4.3.1.17 | SS1_RS12825 and SS1_RS12830 | -

Genes: SS1_RS12020, SS1_RS12315, SS1_RS13775, 1157482.3.1557_5.peg, 1157482.3.2567_8.peg, SS1_RS07370, SS1_RS14655, SS1_RS08260, SS1_RS04685, SS1_RS14020, 1157482.3.1261_20.peg, 1157482.3.2349_20.peg, SS1_RS12320, 1157482.3.2560_3.peg, 1157482.3.796_2.peg, 1157482.3.817_1.peg, SS1_RS12825, SS1_RS12830